Gut microbiome atlas model msp_0468: Vitamin B6 metabolism
Organism: Firmicutes bacterium CAG:41 / [Clostridium] sp. 2789STDY5834935 & sp. 2789STDY5608853 (metagenomic species pangenome msp_0468)
11 reactions.
The model file names no subsystems; reactions are grouped by the subsystem or pathway that their identifiers have in BiGG, VMH, KEGG or MetaCyc, so a group may be only a fragment of its pathway.

reaction | equation | compartment | EC | gene rule | PMID
rxn01251: Pyridoxamine:oxygen oxidoreductase (deaminating) | H2O + O2 + PM => NH3 + H2O2 + Pyridoxal | cytosol | 1.4.3.5 | - | -
rxn00124: ATP:pyridoxal 5'-phosphotransferase | ATP + Pyridoxal => ADP + Pyridoxal phosphate | cytosol | 2.7.1.35 | - | -
rxn01249: Pyridoxine:NADP+ 4-oxidoreductase | NADPH + H+ + Pyridoxal => NADP + Pyridoxol | cytosol | 1.1.1.65 | - | -
rxn01252: Pyridoxine:oxygen oxidoreductase (deaminating) | O2 + Pyridoxol => H2O2 + Pyridoxal | cytosol | 1.1.3.12, 1.4.3.5 | - | -
rxn01396: ATP:pyridoxal 5'-phosphotransferase | ATP + Pyridoxol => ADP + Pyridoxine phosphate | cytosol | 2.7.1.35 | - | -
rxn00209: Pyridoxine 5-phosphate:oxygen oxidoreductase (deaminating) | O2 + Pyridoxine phosphate => Pyridoxal phosphate + H2O2 | cytosol | 1.4.3.5 | - | -
rxn01807: ATP:pyridoxal 5'-phosphotransferase | ATP + PM => ADP + Pyridoxamine phosphate | cytosol | 2.7.1.35 | - | -
rxn00208: Pyridoxamine-5'-phosphate:oxygen oxidoreductase (deaminating) | H2O + O2 + Pyridoxamine phosphate => NH3 + Pyridoxal phosphate + H2O2 | cytosol | 1.4.3.5 | - | -
rxn03445: O-Phospho-4-hydroxy-L-threonine:2-oxoglutarate aminotransferase | 2-Oxoglutarate + 4-(Phosphonooxy)-threonine <=> L-Glutamate + 2-Oxo-3-hydroxy-4-phosphobutanoate | cytosol | 2.6.1.52 | - | -
rxn03446: O-Phospho-4-hydroxy-L-threonine phospho-lyase (adding water) | H2O + 4-(Phosphonooxy)-threonine => Phosphate + H+ + 4-Hydroxy-L-threonine | cytosol | 4.2.3.1 | - | -
rxn04070: pyridoxine 5'-phosphate synthase | 1-deoxy-D-xylulose5-phosphate + 3-Amino-2-oxopropyl phosphate => 2 H2O + Phosphate + 2 H+ + Pyridoxine phosphate | cytosol | 2.6.99.2 | - | -